One subsystem of MegaModel for ASV00362;seqs=60408;samples=206 from 1 members (ModelSEED/MicrobiomeNotebooks), a genome-scale metabolic model of an organism or community that the file does not name: 3 reactions and 5 genes.
The model file names no subsystems; reactions are grouped by the subsystem or pathway that their identifiers have in BiGG, VMH, KEGG or MetaCyc, so a group may be only a fragment of its pathway.

reaction | equation | compartment | EC | gene rule | PMID
2-Acetolactate pyruvate-lyase (carboxylating) | (S)-2-Acetolactate + Thiamine diphosphate <=> Hydroxy ethyl Thiamin diphosphate + Pyruvate | cytosol | 2.2.1.6 | Guyana_massiliensis_LF_3.RAST.CDS.924 and Guyana_massiliensis_LF_3.RAST.CDS.930 | -
Pyridoxine biosynthesis glutamine amidotransferase | D-ribulose 5-phosphate(2-) + Glyceraldehyde 3-phosphate + L-glutamine => Pyridoxal 5-phosphate + L-glutamate + 3 H2O + H+ + phosphate | cytosol | 2.4.2.- | Guyana_massiliensis_LF_3.RAST.CDS.2297 or Guyana_massiliensis_LF_3.RAST.CDS.2298 | -
ornithine transacetylase | N(2)-acetyl-L-ornithine + L-glutamate <=> N-acetyl-L-glutamate(2-) + Ornithine | cytosol | 2.3.1.35 | Guyana_massiliensis_LF_3.RAST.CDS.1975 | -

Genes: Guyana_massiliensis_LF_3.RAST.CDS.924, Guyana_massiliensis_LF_3.RAST.CDS.930, Guyana_massiliensis_LF_3.RAST.CDS.1975, Guyana_massiliensis_LF_3.RAST.CDS.2297, Guyana_massiliensis_LF_3.RAST.CDS.2298

Subsystem: Amino Acid Metabolism